One subsystem of Gut microbiome atlas model msp_1308, a genome-scale metabolic model of Turicibacter sanguinis 2 (metagenomic species pangenome msp_1308): 14 reactions.
The model file names no subsystems; reactions are grouped by the subsystem or pathway that their identifiers have in BiGG, VMH, KEGG or MetaCyc, so a group may be only a fragment of its pathway.

reaction | equation | compartment | EC | gene rule | PMID
GTP 7,8-8,9-dihydrolase | H2O + GTP => Formamidopyrimidine nucleoside triphosphate | cytosol | 3.5.4.16 | - | -
Formamidopyrimidine nucleoside triphosphate 7,8-8,9-dihydrolase | H2O + Formamidopyrimidine nucleoside triphosphate <=> Formate + H+ + 2,5-Diaminopyrimidine nucleoside triphosphate | cytosol | 3.5.4.16 | - | -
GTP 7,8-8,9-dihydrolase | 2,5-Diaminopyrimidine nucleoside triphosphate <=> 2,5-Diamino-6-(5'-triphosphoryl-3',4'-trihydroxy-2'-oxopentyl)- amino-4-oxopyrimidine | cytosol | 3.5.4.16, 6.-.-.- | - | -
2-Amino-4-hydroxy-6-(erythro-1,2,3-trihydroxypropyl) | 2,5-Diamino-6-(5'-triphosphoryl-3',4'-trihydroxy-2'-oxopentyl)- amino-4-oxopyrimidine => H2O + 7,8-Dihydroneopterin 3'-triphosphate | cytosol | 3.5.4.16 | - | -
2-Amino-4-hydroxy-6-(erythro-1,2,3-trihydroxypropyl) | 7,8-Dihydroneopterin 3'-triphosphate <=> H+ + Triphosphate + 6-Pyruvoyltetrahydropterin | cytosol | 4.2.3.12 | - | -
2-Amino-4-hydroxy-6-(erythro-1,2,3-trihydroxypropyl) | 3 H2O + 7,8-Dihydroneopterin 3'-triphosphate => 3 Phosphate + 3 H+ + Dihydroneopterin | cytosol | 3.1.3.1 | - | -
2-Amino-4-hydroxy-6-(D-erythro-1,2,3-trihydroxypropyl)-7,8- | Dihydroneopterin <=> Glycolaldehyde + 6-hydroxymethyl dihydropterin | cytosol | 4.1.2.25 | - | -
2-Amino-4-hydroxy-6-hydroxymethyl-7,8-dihydropteridine:4- | ABEE + 6-hydroxymethyl dihydropterin => H2O + Dihydropteroate | cytosol | 2.5.1.15 | - | -
7,8-dihydropteroate:L-glutamate ligase (ADP-forming) | ATP + L-Glutamate + Dihydropteroate => ADP + Phosphate + H+ + Dihydrofolate | cytosol | 6.3.2.12, 6.3.2.17 | - | -
ATP:2-amino-4-hydroxy-6-hydroxymethyl-7,8-dihydropteridine | ATP + 6-hydroxymethyl dihydropterin => AMP + 2-Amino-4-hydroxy-6-hydroxymethyl-7-8-dihydropteridinediphosphate | cytosol | 2.7.6.3 | - | -
2-Amino-4-hydroxy-6-hydroxymethyl-7,8-dihydropteridine- | ABEE + 2-Amino-4-hydroxy-6-hydroxymethyl-7-8-dihydropteridinediphosphate => PPi + Dihydropteroate | cytosol | 2.5.1.15 | - | -
Tetrahydrofolate:L-glutamate gamma-ligase (ADP-forming) | ATP + L-Glutamate + Tetrahydrofolate => ADP + Phosphate + H+ + THF-L-glutamate | cytosol | 6.3.2.17 | - | -
NADH:6,7-dihydropteridine oxidoreductase | NADH + H+ + Dihydrobiopterin => NAD + Tetrahydrobiopterin | cytosol | 1.5.1.34 | - | -
NADPH:6,7-dihydropteridine oxidoreductase | NADPH + H+ + Dihydrobiopterin => NADP + Tetrahydrobiopterin | cytosol | 1.5.1.34 | - | -

Subsystem: Folate biosynthesis